SRR9206222.asm1 (Gibbons-Lab/2021_microbiome_course_data): Valine, leucine and isoleucine degradation
Organism: an organism or community that the file does not name
8 reactions and 8 genes.
The model file names no subsystems; reactions are grouped by the subsystem or pathway that their identifiers have in BiGG, VMH, KEGG or MetaCyc, so a group may be only a fragment of its pathway.

reaction | equation | compartment | EC | gene rule | PMID
ECOAH9ir: 2 Methylprop 2 enoyl CoA  2 Methylbut 2 enoyl CoA | Trans-2-Methylbut-2-enoyl-CoA + H2O => (S)-3-Hydroxy-2-methylbutyryl-CoA | cytosol | 4.2.1.17 | k141_54_120 | -
HACD9: 3 hydroxyacyl CoA dehydrogenase  2 Methylacetoacetyl CoA | (S)-3-Hydroxy-2-methylbutyryl-CoA + Nicotinamide adenine dinucleotide <=> 2-Methyl-3-acetoacetyl-CoA + H+ + Nicotinamide adenine dinucleotide - reduced | cytosol | 1.1.1.178, 1.1.1.35 | k141_83_171 | -
MACCOAT: 2-Methylacetyl-CoA thiolase | 2-Methyl-3-acetoacetyl-CoA + Coenzyme A => Acetyl-CoA + Propanoyl-CoA | cytosol | 2.3.1.16, 2.3.1.9 | - | -
MCCC: Methylcrotonoyl-CoA carboxylase | 3-Methylbut-2-enoyl-CoA + ATP + Bicarbonate => 3-Methylglutaconyl-CoA + ADP + H+ + Phosphate | cytosol | 6.4.1.4 | k141_48_26 or (k141_48_26 and k141_48_28) | -
MGCH: Methylglutaconyl-CoA hydratase | 3-Methylglutaconyl-CoA + H2O <=> Hydroxymethylglutaryl CoA | cytosol | 4.2.1.18 | - | -
OIVD1r: 2-oxoisovalerate dehydrogenase (acylating; 4-methyl-2-oxopentaoate) | 4-Methyl-2-oxopentanoate + Coenzyme A + Nicotinamide adenine dinucleotide <=> CO2 + Isovaleryl-CoA + Nicotinamide adenine dinucleotide - reduced | cytosol | 1.2.1.25 | (k141_60_217 and k141_60_218) or (k141_60_218 and k141_61_7) or (k141_60_218 and k141_91_286) or (k141_60_217 and k141_60_218 and k141_61_7) or (k141_60_217 and k141_60_218 and k141_91_286) | -
OIVD2: 2-oxoisovalerate dehydrogenase (acylating; 3-methyl-2-oxobutanoate) | 3-Methyl-2-oxobutanoate + Coenzyme A + Nicotinamide adenine dinucleotide => CO2 + Isobutyryl-CoA + Nicotinamide adenine dinucleotide - reduced | cytosol | 1.2.1.25 | (k141_60_217 and k141_60_218) or (k141_60_218 and k141_61_7) or (k141_60_218 and k141_91_286) or (k141_60_217 and k141_60_218 and k141_61_7) or (k141_60_217 and k141_60_218 and k141_91_286) | -
OIVD3: 2-oxoisovalerate dehydrogenase (acylating; 3-methyl-2-oxopentanoate) | (S)-3-Methyl-2-oxopentanoate + Coenzyme A + Nicotinamide adenine dinucleotide => 2-Methylbutanoyl-CoA + CO2 + Nicotinamide adenine dinucleotide - reduced | cytosol | 1.2.1.25 | (k141_60_217 and k141_60_218) or (k141_60_218 and k141_61_7) or (k141_60_218 and k141_91_286) or (k141_60_217 and k141_60_218 and k141_61_7) or (k141_60_217 and k141_60_218 and k141_91_286) | -

Genes: k141_54_120, k141_83_171, k141_48_26, k141_48_28, k141_60_217, k141_60_218, k141_61_7, k141_91_286